Pathway: C5-Branched dibasic acid metabolism - Pseudomonas sp. RU47
KEGG pathway psru00660
Organism: Pseudomonas sp. RU47 (Prokaryotes > Bacteria > other Gammaproteobacteria > Pseudomonas)
Projected from a reference pathway through KEGG orthologs, so not all of it need apply to this organism.
Only part of this genome's gene assignments is listed here.
Class: Metabolism > Carbohydrate metabolism

Isoleucine biosynthesis, pyruvate => 2-oxobutanoate (module M00535, partly present):
1) Pyruvate => (R)-2-Methylmalate. Reaction R07399.
2) (R)-2-Methylmalate <=> 2-Methylmaleate. (R)-2-Methylmalate <=> 2-Methylmaleate + H2O (R03896, EC 4.2.1.35). Catalysed by 3-isopropylmalate/(R)-2-methylmalate dehydratase large subunit: leuC (CCX46_10040), leuC (CCX46_20545); 3-isopropylmalate/(R)-2-methylmalate dehydratase small subunit: leuD (CCX46_10045), leuD (CCX46_20540).
3) 2-Methylmaleate <=> D-erythro-3-Methylmalate. 2-Methylmaleate + H2O <=> D-erythro-3-Methylmalate (R03898, EC 4.2.1.35). Catalysed by 3-isopropylmalate/(R)-2-methylmalate dehydratase large subunit: leuC; 3-isopropylmalate/(R)-2-methylmalate dehydratase small subunit: leuD.
4) D-erythro-3-Methylmalate <=> 2-Oxobutanoate. 2-Oxobutanoate + CO2 + NADH + H+ <=> D-erythro-3-Methylmalate + NAD+ (R00994, EC 1.1.1.85). Catalysed by 3-isopropylmalate dehydrogenase: leuB (CCX46_10055).
